Galactose metabolism in an organism or community that the file does not name
Subsystem of S69_minglc_871_04-11-2021 (andreas-wagner-uzh/community-assembly-2022), a genome-scale metabolic model of an organism or community that the file does not name. It holds 4 reactions.
The model file names no subsystems; reactions are grouped by the subsystem or pathway that their identifiers have in BiGG, VMH, KEGG or MetaCyc, so a group may be only a fragment of its pathway.

- H2O + LACT -> gal + ALPHA-D-GLUCOSE in the cytosol. Lactose galactohydrolase, no gene assigned.
- H2O + O2 + gal -> H2O2 + galctn-D in the cytosol. D-Galactose:oxygen 6-oxidoreductase, no gene assigned.
- NAD + gal -> NADH + H+ + D-Galactono-1,4-lactone in the cytosol. D-Galactose:NAD+ 1-oxidoreductase, no gene assigned.
- D-Tagatose 1,6-biphosphate <-> Glycerone-phosphate + Glyceraldehyde3-phosphate in the cytosol. D-Tagatose 1,6-bisphosphate triosephosphate lyase, no gene assigned.